Alanine, aspartate and glutamate metabolism in Bacteroides sp. CAG:770
Subsystem of 1262751.0 (lanl/friendlyNets), a genome-scale metabolic model of Bacteroides sp. CAG:770. It holds 12 reactions and 14 genes.
The model file names no subsystems; reactions are grouped by the subsystem or pathway that their identifiers have in BiGG, VMH, KEGG or MetaCyc, so a group may be only a fragment of its pathway.

1. Carbon-dioxide:ammonia ligase (ADP-forming,carbamate-phosphorylating) (rxn00113_c0), EC 6.3.4.16, 6.3.4.16-
   H2O + 2 ATP + CO2 + NH3 => Carbamoylphosphate + 2 ADP + Phosphate + 3 H+  (cytosol)
   Genes: CDC64259.1

2. L-Alanine:2-oxoglutarate aminotransferase (rxn00191_c0), EC 2.6.1.2
   2-Oxoglutarate + L-Alanine <=> Pyruvate + L-Glutamate  (cytosol)
   Genes: CDC65518.1

3. L-Glutamate:ammonia ligase (ADP-forming) (rxn00187_c0), EC 6.3.1.2
   ATP + NH3 + L-Glutamate => ADP + Phosphate + L-Glutamine + H+  (cytosol)
   Genes: CDC63403.1 or CDC64548.1

4. L-Glutamine amidohydrolase (rxn00189_c0), EC 3.5.1.2, 3.5.1.38, 6.3.5.4
   H2O + L-Glutamine => NH3 + L-Glutamate  (cytosol)
   Genes: CDC65788.1 or CDC63370.1 or CDC65787.1

5. L-Glutamate:NADP+ oxidoreductase (deaminating) (rxn00184_c0), EC 1.4.1.3, 1.4.1.4
   H2O + NADP + L-Glutamate <=> NADPH + NH3 + 2-Oxoglutarate + H+  (cytosol)
   Genes: CDC63534.1 or CDC65414.1

6. L-Aspartate:2-oxoglutarate aminotransferase (rxn00260_c0), EC 2.6.1.1
   2-Oxoglutarate + L-Aspartate <=> L-Glutamate + Oxaloacetate  (cytosol)
   Genes: CDC64774.1 or CDC63402.1 or CDC64727.1

7. L-Glutamate:NADP+ oxidoreductase (transaminating) (rxn00085_c0), EC 1.4.1.13
   NADP + 2 L-Glutamate <=> NADPH + 2-Oxoglutarate + L-Glutamine + H+  (cytosol)
   Genes: CDC65414.1

8. L-glutamine:D-fructose-6-phosphate isomerase (deaminating) (rxn15064_c0), EC 2.6.1.16
   L-Glutamine + 6-O-phosphonato-beta-D-fructofuranose => L-Glutamate + D-Glucosamine phosphate  (cytosol)

9. (S)-1-pyrroline-5-carboxylate:NAD+ oxidoreductase (rxn00503_c0), EC 1.5.1.12
   NADH + L-Glutamate + H+ => 2 H2O + NAD + 1-Pyrroline-5-carboxylate  (cytosol)

10. L-Asparagine amidohydrolase (rxn00342_c0), EC 3.5.1.1, 3.5.1.38
   L-Asparagine + H2O => NH3 + L-Aspartate  (cytosol)
   Genes: CDC65424.1

11. L-Aspartate ammonia-lyase (rxn00347_c0), EC 3.5.1.38, 4.3.1.1
   L-Aspartate <=> NH3 + Fumarate  (cytosol)
   Genes: CDC64309.1

12. L-Aspartate:ammonia ligase (AMP-forming) (rxn00340_c0), EC 6.3.1.1, 6.3.5.4
   ATP + NH3 + L-Aspartate => PPi + AMP + 2 H+ + L-Asparagine  (cytosol)